Citric Acid Cycle in an organism or community that the file does not name
Subsystem of E. coli iJR904 (bioasp/meneco-pp), a genome-scale metabolic model of an organism or community that the file does not name. It holds 9 reactions.
The model file names no subsystems; reactions are grouped by the subsystem or pathway that their identifiers have in BiGG, VMH, KEGG or MetaCyc, so a group may be only a fragment of its pathway.

reaction | equation | compartment | EC | gene rule | PMID
ICDHyr: Isocitrate dehydrogenase (NADP) | Isocitrate + NADP+ ⇌ CO2 + 2-Oxoglutarate + NADPH | cytosol | 1.1.1.42 | - | -
MDH: Malate dehydrogenase | mal-L + NAD+ ⇌ H+ + Oxaloacetate + NADH | cytosol | 1.1.1.299, 1.1.1.37 | - | -
CS: Citrate synthase | Acetyl-CoA + H2O + Oxaloacetate → H+ + Citrate + CoA | cytosol | 2.3.3.1, 2.3.3.16, 2.3.3.3 | - | -
CITL: Citrate lyase | Citrate → Acetate + Oxaloacetate | cytosol | 4.1.3.6 | - | -
MDH2: Malate dehydrogenase (ubiquinone 8 as acceptor) | mal-L + Ubiquinone-8 → Ubiquinol-8 + Oxaloacetate | cytosol | - | - | -
FRD2: Fumarate reductase | Fumarate + Menaquinol 8 → Succinate + Menaquinone 8 | cytosol | - | - | -
SUCD1i | FAD + Succinate → FADH2 + Fumarate | cytosol | - | - | -
FRD3: Fumarate reductase | 2-Demethylmenaquinol 8 + Fumarate → Succinate + 2-Demethylmenaquinone 8 | cytosol | 1.3.99.1 | - | -
SUCOAS: Succinyl-CoA synthetase (ADP-forming) | ATP C10H12N5O13P3 + CoA + Succinate ⇌ ADP C10H12N5O10P2 + Succinyl-CoA + Phosphate | cytosol | 6.2.1.5 | - | -